One subsystem of AGORA2 Staphylococcus aureus KLT6, a genome-scale metabolic model of Staphylococcus aureus KLT6, version 2.01: 13 reactions and 16 genes.

- N-acetylneuraminate => N-acetyl-D-mannosamine + Pyruvate in the cytosol. N-Acetylneuraminate lyase (EC 4.1.3.3), encoded by H059_RS1000000210970. Rhea 23299; KEGG R01811; MetaNetX MNXR95296.
- N-acetyl-D-mannosamine + ATP => N-acetyl-D-mannosamine 6-phosphate(2-) + ADP + H+ in the cytosol. N-Acetyl-D-Mannosamine Kinase (EC 2.7.1.60), encoded by H059_RS1000000210975. Rhea 25256; KEGG R02705; MetaNetX MNXR95805.
- N-acetyl-D-mannosamine 6-phosphate(2-) <=> N-acetyl-D-glucosamine 6-phosphate(2-) in the cytosol. N-acetylmannosamine 6-phosphate epimerase (EC 5.1.3.9), encoded by H059_RS1000000210985. MetaNetX MNXR81674.
- N-acetyl-D-glucosamine 6-phosphate(2-) + H2O => Acetate + D-Glucosamine 6-phosphate in the cytosol. N-Acetylglucosamine-6-Phosphate Deacetylase (EC 3.5.1.25), encoded by H059_RS1000000212860. Rhea 22939; KEGG R02059; MetaNetX MNXR95528.
- D-Glucosamine 6-phosphate + H2O => D-Fructose 6-phosphate + Ammonium in the cytosol. Glucosamine-6-Phosphate Deaminase (EC 3.5.99.6), encoded by H059_RS1000000212155. Rhea 12175; KEGG R00765; MetaNetX MNXR99905.
- D-Fructose 6-phosphate + L-glutamine => D-Glucosamine 6-phosphate + L-glutamate in the cytosol. Glutamine-Fructose-6-Phosphate Transaminase (EC 2.6.1.16), encoded by 1283278.3.1918.peg. MetaNetX MNXR100107.
- H2O + UDP-N-acetyl-alpha-D-glucosamine(2-) <=> N-acetyl-D-mannosamine + H+ + UDP in the cytosol. UDP-N-acetyl-D-glucosamine 2-epimerase (Hydrolysis) (EC 3.2.1.183, 5.1.3.14, 5.1.3.7), encoded by H059_RS1000000210180 or H059_RS1000000219300 or H059_RS1000000210225. KEGG R00414; MetaNetX MNXR105025.
- N-Acetyl-D-glucosamine 1-phosphate + H+ + UTP => Diphosphate + UDP-N-acetyl-alpha-D-glucosamine(2-) in the cytosol. UDP-N-Acetylglucosamine Diphosphorylase (EC 2.7.7.23), encoded by 1283278.3.428_5_4.peg. MetaNetX MNXR105033.
- UDP-N-acetyl-alpha-D-glucosamine(2-) <=> UDP-N-acetyl-D-mannosamine in the cytosol. UDP-N-acetylglucosamine 2-epimerase (EC 5.1.3.14), encoded by H059_RS1000000210180 or H059_RS1000000219300 or H059_RS1000000210225. MetaNetX MNXR55976.
- UDP-N-acetyl-D-mannosamine + Undecaprenyl diphospho N-acetyl-glucosamine <=> N-Acetyl-beta-D-mannosaminyl-1,4-N-acetyl-D- glucosaminyldiphosphoundecaprenol + H+ + UDP in the cytosol. beta-1,4-N-acetylmannosaminyltransferase (EC 2.4.1.187), encoded by H059_RS1000000212515. MetaNetX MNXR71097.
- H2O + 2 NAD+ + UDP-N-acetyl-D-mannosamine => 3 H+ + 2 NADH + UDP-N-acetyl-D-mannosaminouronate in the cytosol. UDP-N-acetyl-D-mannosamine oxidoreductase (EC 1.1.1.336), encoded by H059_RS1000000210220. MetaNetX MNXR55975.
- UDP-N-acetyl-alpha-D-glucosamine(2-) <=> UDP-N-acetyl-D-galactosamine(2-) in the cytosol. UDP-N-Acetylglucosamine 4-Epimerase (EC 5.1.3.7), encoded by H059_RS1000000210040 or H059_RS1000000210215. MetaNetX MNXR55978.
- Phosphoenolpyruvate + UDP-N-acetyl-alpha-D-glucosamine(2-) <=> phosphate + UDP-N-acetyl-3-O-(1-carboxyvinyl)-D-glucosamine in the cytosol. UDP-N-acetylglucosamine 1-carboxyvinyltransferase (EC 2.5.1.7), encoded by H059_RS1000000219365 or H059_RS1000000219245. MetaNetX MNXR55980.

Subsystem: Aminosugar metabolism